Thiamine metabolism in Blautia wexlerae DSM 19850
Subsystem of 1121115.15 (emmamglass/ProbioticsAndWomensHealth), a genome-scale metabolic model of Blautia wexlerae DSM 19850. It holds 10 reactions and 13 genes.
The model file names no subsystems; reactions are grouped by the subsystem or pathway that their identifiers have in BiGG, VMH, KEGG or MetaCyc, so a group may be only a fragment of its pathway.
Identifiers like cso:CLS_07230 are KEGG genes, often of other species, which seem to stand in for this genome's matching genes.

- Toxopyrimidine + ATP ⇌ ADP + H+ + 4-Amino-5-phosphomethyl-2-methylpyrimidine in the cytosol. Hydroxymethylpyrimidine Kinase (Phosphorylating) (EC 2.7.1.49), encoded by cso:CLS_07230 or rto:RTO_10880.
- 4-Amino-5-phosphomethyl-2-methylpyrimidine + ATP ⇌ 4-Amino-2-methyl-5-diphosphomethylpyrimidine + ADP in the cytosol. Hydroxymethylpyrimidine Phosphokinase (EC 2.7.4.7), encoded by cso:CLS_07230 or rto:RTO_10880.
- H+ + 4-Methyl-5--2-phosphoethyl-thiazole + 4-Amino-2-methyl-5-diphosphomethylpyrimidine ⇌ Thiamine phosphate + PPi in the cytosol. Tmp-Ppase (EC 2.5.1.3), encoded by cso:CLS_07240 or cct:CC1_30740 or ert:EUR_31270.
- H2O + Thiamine phosphate → Thiamin + Phosphate + H+ in the cytosol. Rxnqt-4191.D (EC 3.1.3.-, 3.1.3.100, 3.1.3.2), encoded by psuu:Psuf_007680 or rob:CK5_17440.
- ATP + Thiamin ⇌ AMP + TPP + H+ in the cytosol. Thiamine Pyrophosphokinase (EC 2.7.6.2), encoded by rob:CK5_17460.
- H2O + TPP ⇌ Phosphate + H+ + Thiamine phosphate in the cytosol. Thiamin Diphosphate Phosphohydrolase (EC 3.6.1.15), encoded by psuu:Psuf_007680 or rob:CK5_22810 or rob:CK5_17440.
- ATP + Thiamine phosphate → ADP + TPP in the cytosol. ATP:thiamin-phosphate phosphotransferase (EC 2.7.4.16), encoded by pnr:AT302_04945.
- 4-Methyl-5--2-hydroxyethyl-thiazole + ATP ⇌ 4-Methyl-5--2-phosphoethyl-thiazole + ADP + H+ in the cytosol. Hydroxyethylthiazole Kinase (EC 2.7.1.50), encoded by rum:CK1_25290.
- Pyruvate + H+ + Glyceraldehyde3-phosphate → CO2 + 1-deoxy-D-xylulose5-phosphate in the cytosol. 1-Deoxy-D-Xylulose-5-Phosphate Synthase (EC 2.2.1.7), encoded by rob:CK5_06860.
- Toxopyrimidine + 4-Methyl-5--2-hydroxyethyl-thiazole → H2O + Thiamin in the cytosol. Thiamin Hydrolase (EC 3.5.99.2), encoded by cso:CLS_07220.